MD3 (SystemsBioinformatics/pub-data): Methylglyoxal Metabolism
Organism: an organism or community that the file does not name
3 reactions and 5 genes.

1. Aldose reductase (methylglyoxal) (ALR2), EC 1.1.1.-
   H+ + Methylglyoxal + Nicotinamide adenine dinucleotide phosphate - reduced → Acetol cytosol + Nicotinamide adenine dinucleotide phosphate  (cytosol)
   Genes: BP0901 or BP1609 or BP0900

2. Hydroxyacylglutathione hydrolase (GLYOX), EC 3.1.2.6
   H2O + (R)-S-Lactoylglutathione → Reduced glutathione + H+ + D-Lactate  (cytosol)
   Genes: BP3213

3. Lactoylglutathione lyase (LGTHL), EC 4.4.1.5
   Reduced glutathione + Methylglyoxal → (R)-S-Lactoylglutathione  (cytosol)
   Genes: BP0038